Citrate cycle (TCA cycle) in Gallibacterium anatis (strain UMN179)
Subsystem of Path2Models BMID000000141835, a genome-scale metabolic model of Gallibacterium anatis (strain UMN179). It holds 26 reactions and 35 genes.
The model assigns no subsystems; reactions are grouped by the KEGG pathway of their KEGG reaction, so a group may be only a fragment of its pathway. Arrows are two-way because the pipeline did not curate directions.

1. oxalosuccinate carboxy-lyase (2-oxoglutarate-forming) (MNXR5404_i), EC 1.1.1.41, 1.1.1.42, 4.1.1.-
   H(+) + oxalatosuccinate(3-) <=> CO(2) + 2-oxoglutarate  (intracellular)
   Genes: UMN179_00516 or MetaCyc_GHKG_529_MONOMER

2. R00621 (MNXR59171_i), EC 1.2.4.2
   2 H(+) + 2-oxoglutarate + Thiamine diphosphate <=> CO(2) + 3-Carboxy-1-hydroxypropyl-ThPP  (intracellular)
   Genes: UMN179_00396 or UMN179_00395 or UMN179_02185

3. R03316 (MNXR59473_i), EC 1.2.4.2
   [Dihydrolipoyllysine-residue succinyltransferase] S-succinyldihydrolipoyllysine + Thiamine diphosphate <=> 3-Carboxy-1-hydroxypropyl-ThPP + Enzyme N6-(lipoyl)lysine  (intracellular)
   Genes: UMN179_00396 or UMN179_00395 or UMN179_02185

4. R03270 (MNXR59470_i), EC 1.2.4.1
   H(+) + [Dihydrolipoyllysine-residue acetyltransferase] S-acetyldihydrolipoyllysine + Thiamine diphosphate <=> 2-Hydroxyethyl-ThPP + Enzyme N6-(lipoyl)lysine  (intracellular)
   Genes: UMN179_02183 or UMN179_02184 or UMN179_02185

5. pyruvate:thiamin diphosphate acetaldehydetransferase (decarboxylating) (MNXR59103_i), EC 1.2.4.1, 2.2.1.6, 4.1.1.1
   H(+) + H(+) + pyruvate + Thiamine diphosphate <=> CO(2) + 2-Hydroxyethyl-ThPP  (intracellular)
   Genes: UMN179_02183 or UMN179_00037 or UMN179_00038 or UMN179_01400 or UMN179_01401 or UMN179_02184 or UMN179_02185 or MetaCyc_GHKG_2238_MONOMER

6. ATP:oxaloacetate carboxy-lyase (transphosphorylating;phosphoenolpyruvate-forming) (MNXR4383_i), EC 4.1.1.49
   CO(2) + ADP + phosphoenolpyruvate <=> ATP + oxaloacetate  (intracellular)
   Genes: UMN179_00979 or UMN179_02233 or MetaCyc_GHKG_1009_MONOMER or MetaCyc_GHKG_2288_MONOMER

7. acetyl-CoA:oxaloacetate C-acetyltransferase (thioester-hydrolysing) (MNXR1298_i), EC 2.3.3.1, 2.3.3.3, 4.1.3.7
   H2O + acetyl-CoA(4-) + oxaloacetate <=> H(+) + CoA + citrate  (intracellular)
   Genes: UMN179_00397 or MetaCyc_GHKG_401_MONOMER

8. citrate hydro-lyase (cis-aconitate-forming) (MNXR443_i), EC 4.2.1.3, 4.2.1.4
   H2O + cis-aconitate(3-) <=> citrate  (intracellular)
   Genes: UMN179_00522 or UMN179_01929 or MetaCyc_GHKG_535_MONOMER or MetaCyc_GHKG_1982_MONOMER

9. acetyl-CoA:oxaloacetate C-acetyltransferase [(pro-S)-carboxymethyl-forming, ADP-phosphorylating] (MNXR389_i), EC 2.3.3.8, 4.1.3.6
   CoA + citrate + ATP <=> acetyl-CoA(4-) + oxaloacetate + ADP + phosphate  (intracellular)
   Genes: UMN179_00397

10. acetyl-CoA:enzyme N6-(dihydrolipoyl)lysine S-acetyltransferase (MNXR15075_i), EC 2.3.1.12
   dihydrolipoylprotein + acetyl-CoA(4-) <=> CoA + [Dihydrolipoyllysine-residue acetyltransferase] S-acetyldihydrolipoyllysine  (intracellular)
   Genes: UMN179_02184 or UMN179_02183 or UMN179_02185

11. pyruvate:ferredoxin 2-oxidoreductase (CoA-acetylating) (MNXR56605_i), EC 1.2.7.-, 1.2.7.1
   H(+) + CO(2) + reduced ferredoxin + acetyl-CoA(4-) <=> CoA + oxidized ferredoxin + pyruvate  (intracellular)
   Genes: UMN179_01913 or UMN179_02183 or UMN179_02184 or UMN179_02185

12. 2-oxoglutarate:ferredoxin oxidoreductase (decarboxylating) (MNXR3972_i), EC 1.2.7.3
   2 H(+) + CO(2) + 2 reduced ferredoxin + succinyl-CoA(5-) <=> CoA + 2 oxidized ferredoxin + 2-oxoglutarate  (intracellular)
   Genes: UMN179_00395 or UMN179_00396 or UMN179_02185

13. Isocitrate:NAD+ oxidoreductase (decarboxylating) (MNXR31728_i), EC 1.1.1.286, 1.1.1.41
   NAD(+) + isocitrate(3-) <=> NADH(2-) + CO(2) + 2-oxoglutarate  (intracellular)
   Genes: UMN179_00516

14. GTP:oxaloacetate carboxy-lyase (adding GTP;phosphoenolpyruvate-forming) (MNXR55831_i), EC 4.1.1.32
   H(+) + oxaloacetate + GTP <=> CO(2) + GDP(2-) + phosphoenolpyruvate  (intracellular)
   Genes: UMN179_00979 or UMN179_02233 or MetaCyc_GHKG_1009_MONOMER or MetaCyc_GHKG_2288_MONOMER

15. ITP:oxaloacetate carboxy-lyase (adding ITP; phosphoenolpyruvate-forming) (MNXR57656_i), EC 4.1.1.32, 4.1.1.49
   H(+) + CO(2) + phosphoenolpyruvate + IDP <=> ITP(3-) + oxaloacetate  (intracellular)
   Genes: UMN179_00979 or UMN179_02233

16. Succinate:CoA ligase (IDP-forming) (MNXR59181_i), EC 6.2.1.4
   H(+) + phosphate + IDP + succinyl-CoA(5-) <=> CoA + succinate(2-) + ITP(3-)  (intracellular)
   Genes: UMN179_00393 or UMN179_00394

17. Succinate:CoA ligase (ADP-forming) (MNXR4958_i), EC 6.2.1.4, 6.2.1.5
   ADP + phosphate + succinyl-CoA(5-) <=> CoA + succinate(2-) + ATP  (intracellular)
   Genes: UMN179_00393 or UMN179_00394

18. Succinate:CoA ligase (GDP-forming) (MNXR55927_i), EC 6.2.1.4
   H(+) + CoA + succinate(2-) + GTP <=> GDP(2-) + phosphate + succinyl-CoA(5-)  (intracellular)
   Genes: UMN179_00393 or UMN179_00394

19. succinyl-CoA:enzyme N6-(dihydrolipoyl)lysine S-succinyltransferase (MNXR15076_i), EC 2.3.1.61
   dihydrolipoylprotein + succinyl-CoA(5-) <=> CoA + [Dihydrolipoyllysine-residue succinyltransferase] S-succinyldihydrolipoyllysine  (intracellular)
   Genes: UMN179_00395 or UMN179_00396 or UMN179_02185

20. Succinate:ubiquinone oxidoreductase (MNXR35686_i), EC 1.3.5.1
   succinate(2-) + Ubiquinone <=> Ubiquinol + fumarate(2-)  (intracellular)
   Genes: UMN179_00759 or UMN179_00760 or UMN179_00761 or UMN179_00762

21. (S)-malate hydro-lyase (fumarate-forming) (MNXR2338_i), EC 4.2.1.2
   H2O + fumarate(2-) <=> (S)-malate  (intracellular)
   Genes: UMN179_00075 or MetaCyc_GHKG_74_MONOMER

22. (S)-malate:NAD+ oxidoreductase (MNXR3464_i), EC 1.1.1.299, 1.1.1.37, 1.1.1.38
   H(+) + NADH(2-) + oxaloacetate <=> NAD(+) + (S)-malate  (intracellular)
   Genes: UMN179_00272

23. enzyme N6-(dihydrolipoyl)lysine:NAD+ oxidoreductase (MNXR60456_i), EC 1.8.1.4
   H(+) + NADH(2-) + Enzyme N6-(lipoyl)lysine <=> dihydrolipoylprotein + NAD(+)  (intracellular)
   Genes: UMN179_02185 or UMN179_00395 or UMN179_00396 or UMN179_02183 or UMN179_02184

24. Pyruvate:carbon-dioxide ligase (ADP-forming) (MNXR4112_i), EC 6.4.1.1
   pyruvate + ATP + bicarbonate <=> H(+) + oxaloacetate + ADP + phosphate  (intracellular)
   Genes: UMN179_01973 or UMN179_01974 or UMN179_01975

25. Isocitrate:NADP+ oxidoreductase (MNXR35657_i), EC 1.1.1.42
   H(+) + oxalatosuccinate(3-) + NADPH <=> NADP(+) + isocitrate(3-)  (intracellular)
   Genes: UMN179_00516

26. isocitrate hydro-lyase (cis-aconitate-forming) (MNXR30609_i), EC 4.2.1.3
   H2O + cis-aconitate(3-) <=> isocitrate(3-)  (intracellular)
   Genes: UMN179_00522 or UMN179_01929

Genes: UMN179_02183, UMN179_00037, UMN179_00038, UMN179_01400, UMN179_01401, UMN179_02184, UMN179_02185, MetaCyc_GHKG_2238_MONOMER, UMN179_00395, UMN179_00396, UMN179_00979, UMN179_02233, MetaCyc_GHKG_1009_MONOMER, MetaCyc_GHKG_2288_MONOMER, UMN179_00393, UMN179_00394, UMN179_00516, MetaCyc_GHKG_529_MONOMER, UMN179_00075, MetaCyc_GHKG_74_MONOMER, UMN179_00522, UMN179_01929, MetaCyc_GHKG_535_MONOMER, MetaCyc_GHKG_1982_MONOMER, UMN179_00397, MetaCyc_GHKG_401_MONOMER, UMN179_00272, UMN179_01913, UMN179_01973, UMN179_01974, UMN179_01975, UMN179_00759, UMN179_00760, UMN179_00761, UMN179_00762